Reactions with no subsystem in an organism or community that the file does not name (part 314 of 453)
Subsystem of ATLASmodel_new (apachecolab/GEM-Generation-Pipeline), a genome-scale metabolic model of an organism or community that the file does not name. It holds 133845 reactions.

90719. R88045
   Xylitol + trans,octacis-Decaprenylphospho-beta-D-ribofuranose 5-phosphate <=> D-Ribitol 5-phosphate + trans,octacis-Decaprenylphospho-beta-D-ribofuranose

90720. R88490
   Mannitol + trans,octacis-Decaprenylphospho-beta-D-ribofuranose 5-phosphate <=> D-Mannitol 1-phosphate + trans,octacis-Decaprenylphospho-beta-D-ribofuranose

90721. R89092
   (R)-Mevalonate + trans,octacis-Decaprenylphospho-beta-D-ribofuranose 5-phosphate <=> (R)-5-Phosphomevalonate + trans,octacis-Decaprenylphospho-beta-D-ribofuranose

90722. R89714
   Sedoheptulose 1,7-bisphosphate + trans,octacis-Decaprenylphospho-beta-D-ribofuranose <=> Sedoheptulose 1-phosphate + trans,octacis-Decaprenylphospho-beta-D-ribofuranose 5-phosphate

90723. R89715
   Sedoheptulose 1,7-bisphosphate + trans,octacis-Decaprenylphospho-beta-D-ribofuranose <=> Sedoheptulose 7-phosphate + trans,octacis-Decaprenylphospho-beta-D-ribofuranose 5-phosphate

90724. R90011
   trans,trans-Farnesyl diphosphate + trans,octacis-Decaprenylphospho-beta-D-ribofuranose 5-phosphate <=> Farnesyl triphosphate + trans,octacis-Decaprenylphospho-beta-D-ribofuranose

90725. R90249
   NDP + trans,octacis-Decaprenylphospho-beta-D-ribofuranose 5-phosphate <=> Nucleoside triphosphate + trans,octacis-Decaprenylphospho-beta-D-ribofuranose

90726. R90446
   Nicotinamide D-ribonucleotide + trans,octacis-Decaprenylphospho-beta-D-ribofuranose <=> Nicotinamide-beta-riboside + trans,octacis-Decaprenylphospho-beta-D-ribofuranose 5-phosphate

90727. R91091
   Erythritol + trans,octacis-Decaprenylphospho-beta-D-ribofuranose 5-phosphate <=> D-Erythritol 4-phosphate + trans,octacis-Decaprenylphospho-beta-D-ribofuranose

90728. R91272
   (R)-Pantoate + trans,octacis-Decaprenylphospho-beta-D-ribofuranose 5-phosphate <=> (R)-4-Phosphopantoate + trans,octacis-Decaprenylphospho-beta-D-ribofuranose

90729. R91265
   (R)-Pantoate + 4-O-Phospho-alpha-Kdo-(2->6)-lipid IVA <=> 3-Deoxy-D-manno-octulosonyl-lipid IV(A) + (R)-4-Phosphopantoate

90730. R91268
   (R)-Pantoate + 3-Dehydro-D-glucose 6-phosphate <=> 3-Keto-beta-D-galactose + (R)-4-Phosphopantoate

90731. R91269
   (R)-Pantoate + Phospho-anandamide <=> Anandamide + (R)-4-Phosphopantoate

90732. R91270
   (R)-Pantoate + alpha-Maltose 1-phosphate <=> Cellobiose + (R)-4-Phosphopantoate

90733. R91271
   (R)-Pantoate + UDP-N-acetyl-alpha-D-glucosamine 3'-phosphate <=> UDP-N-acetyl-alpha-D-glucosamine|UDP-N-acetyl-D-glucosamine|UDP-N-acetylglucosamine| + (R)-4-Phosphopantoate

90734. R91273
   (R)-Pantoate + 3-O-Phospho-alpha-D-Man-(1->2)-alpha-D-Man-(1->2)-alpha-D-Man-(1->3)-alpha-D-Man-(1->3)-[alpha-D-Man-(1->2)-alpha-D-Man-(1->2)-alpha-D-Man-(1->3)-alpha-D-Man-(1->3)]n-alpha-D-Man-(1->3)-alpha-D-Man-(1->3)-alpha-D-GlcNAc-diphospho-ditrans,octacis-undecaprenol <=> (R)-4-Phosphopantoate + alpha-D-Man-(1->2)-alpha-D-Man-(1->2)-alpha-D-Man-(1->3)-alpha-D-Man-(1->3)-[alpha-D-Man-(1->2)-alpha-D-Man-(1->2)-alpha-D-Man-(1->3)-alpha-D-Man-(1->3)]n-alpha-D-Man-(1->3)-alpha-D-Man-(1->3)-alpha-D-GlcNAc-diphospho-ditrans,octacis-undecaprenol

90735. R91274
   (R)-Pantoate + 6-Phospho-D-glucosaminate <=> 2-Amino-2-deoxy-D-gluconate + (R)-4-Phosphopantoate

90736. R91276
   (R)-Pantoate + alpha-D-Sedoheptulopyranose 7-phosphate <=> Sedoheptulose + (R)-4-Phosphopantoate

90737. R91277
   (R)-Pantoate + (4S)-4-Hydroxy-5-phosphonooxypentane-2,3-dione <=> (4S)-4,5-Dihydroxypentan-2,3-dione + (R)-4-Phosphopantoate

90738. R91278
   (R)-Pantoate + Glucoselysine-6-phosphate <=> (R)-4-Phosphopantoate + Glucoselysine

90739. R91280
   (R)-Pantoate + Deoxyribonucleotide <=> Deoxynucleoside + (R)-4-Phosphopantoate

90740. R91282
   (R)-Pantoate + D-Mannitol 1-phosphate <=> Mannitol + (R)-4-Phosphopantoate

90741. R91283
   (R)-Pantoate + 3'-AMP <=> Adenosine + (R)-4-Phosphopantoate

90742. R91284
   (R)-Pantoate + 3'-UMP <=> Uridine + (R)-4-Phosphopantoate

90743. R91285
   (R)-Pantoate + N-Acylneuraminate 9-phosphate <=> N-Acylneuraminate + (R)-4-Phosphopantoate

90744. R91286
   (R)-Pantoate + Pseudouridine 5'-phosphate <=> Pseudouridine + (R)-4-Phosphopantoate

90745. R91288
   (R)-Pantoate + D-Ribulose 1,5-bisphosphate <=> D-Ribulose 5-phosphate + (R)-4-Phosphopantoate

90746. R91289
   (R)-Pantoate + Nicotinate D-ribonucleotide <=> Nicotinate D-ribonucleoside + (R)-4-Phosphopantoate

90747. R91290
   (R)-Pantoate + Sucrose 6'-phosphate <=> Sucrose + (R)-4-Phosphopantoate

90748. R91291
   (R)-Pantoate + L-Fuculose 1-phosphate <=> L-Rhamnulose + (R)-4-Phosphopantoate

90749. R91292
   (R)-Pantoate + L-Histidinol phosphate <=> L-Histidinol + (R)-4-Phosphopantoate

90750. R91293
   (R)-Pantoate + O-Phospho-L-homoserine <=> L-Homoserine + (R)-4-Phosphopantoate

90751. R91294
   (R)-Pantoate + D-Arabinose 5-phosphate <=> L-Arabinose + (R)-4-Phosphopantoate

90752. R91295
   (R)-Pantoate + Sphinganine 1-phosphate <=> Sphinganine + (R)-4-Phosphopantoate

90753. R91296
   (R)-Pantoate + Streptidine 6-phosphate <=> Streptidine + (R)-4-Phosphopantoate

90754. R91297
   (R)-Pantoate + Streptomycin 6-phosphate <=> Streptomycin + (R)-4-Phosphopantoate

90755. R91299
   (R)-Pantoate + D-Ribose 1,5-bisphosphate <=> alpha-D-Ribose 1-phosphate + (R)-4-Phosphopantoate

90756. R91300
   (R)-Pantoate + 1-Guanidino-1-deoxy-scyllo-inositol 4-phosphate <=> 1-Guanidino-1-deoxy-scyllo-inositol + (R)-4-Phosphopantoate

90757. R91302
   (R)-Pantoate + Dihydrostreptomycin 6-phosphate <=> Dihydrostreptomycin + (R)-4-Phosphopantoate

90758. R91303
   (R)-Pantoate + alpha-D-Glucose 1,6-bisphosphate <=> D-Glucose 6-phosphate + (R)-4-Phosphopantoate

90759. R91305
   (R)-Pantoate + O-Phospho-L-serine <=> L-Serine + (R)-4-Phosphopantoate

90760. R91306
   (R)-Pantoate + 2,3-Bisphospho-D-glycerate <=> 3-Phospho-D-glycerate + (R)-4-Phosphopantoate

90761. R91307
   (R)-Pantoate + 2,3-Bisphospho-D-glycerate <=> 2-Phospho-D-glycerate + (R)-4-Phosphopantoate

90762. R91309
   (R)-Pantoate + Dihydrostreptomycin 3'alpha,6-bisphosphate <=> Dihydrostreptomycin 3'alpha-phosphate + (R)-4-Phosphopantoate

90763. R91311
   (R)-Pantoate + 1D-myo-Inositol 1,3,4,5,6-pentakisphosphate <=> 1D-myo-Inositol 1,3,4,5-tetrakisphosphate + (R)-4-Phosphopantoate

90764. R89140
   (R)-Mevalonate + 1D-myo-Inositol 1,3,4,5,6-pentakisphosphate <=> (R)-5-Phosphomevalonate + 1D-myo-Inositol 1,3,4,5-tetrakisphosphate

90765. R89535
   Double-stranded DNA + 1D-myo-Inositol 1,3,4,5,6-pentakisphosphate <=> DNA + 1D-myo-Inositol 1,3,4,5-tetrakisphosphate + 5'-Phospho-DNA

90766. R89555
   Double-stranded DNA + 1D-myo-Inositol 1,3,4,5-tetrakisphosphate <=> DNA + 1D-myo-Inositol 1,3,4-trisphosphate + 5'-Phospho-DNA

90767. R89237
   (R)-Mevalonate + 1D-myo-Inositol 1,3,4,6-tetrakisphosphate <=> (R)-5-Phosphomevalonate + 1D-myo-Inositol 1,3,4-trisphosphate

90768. R89541
   Double-stranded DNA + 1D-myo-Inositol 3,4,5,6-tetrakisphosphate <=> DNA + 1D-myo-Inositol 1,3,4-trisphosphate + 5'-Phospho-DNA

90769. R89625
   Double-stranded DNA + 1D-myo-Inositol 1,3,4,6-tetrakisphosphate <=> DNA + 1D-myo-Inositol 1,3,4-trisphosphate + 5'-Phospho-DNA

90770. R90056
   trans,trans-Farnesyl diphosphate + 1D-myo-Inositol 3,4,5,6-tetrakisphosphate <=> 1D-myo-Inositol 1,3,4-trisphosphate + Farnesyl triphosphate

90771. R90070
   trans,trans-Farnesyl diphosphate + 1D-myo-Inositol 1,3,4,5-tetrakisphosphate <=> 1D-myo-Inositol 1,3,4-trisphosphate + Farnesyl triphosphate

90772. R90075
   trans,trans-Farnesyl diphosphate + 1D-myo-Inositol 1,3,4-trisphosphate <=> Farnesyl triphosphate + D-myo-Inositol 1,3-bisphosphate

90773. R90000
   trans,trans-Farnesyl diphosphate + 2-O-(6-Phospho-alpha-mannosyl)-D-glycerate <=> Farnesyl triphosphate + 2(alpha-D-Mannosyl)-D-glycerate

90774. R90004
   trans,trans-Farnesyl diphosphate + 4-O-Phospho-alpha-Kdo-(2->6)-lipid IVA <=> Farnesyl triphosphate + 3-Deoxy-D-manno-octulosonyl-lipid IV(A)

90775. R90007
   trans,trans-Farnesyl diphosphate + 3-Dehydro-D-glucose 6-phosphate <=> Farnesyl triphosphate + 3-Keto-beta-D-galactose

90776. R90008
   trans,trans-Farnesyl diphosphate + Phospho-anandamide <=> Farnesyl triphosphate + Anandamide

90777. R90009
   trans,trans-Farnesyl diphosphate + alpha-Maltose 1-phosphate <=> Cellobiose + Farnesyl triphosphate

90778. R83319
   D-Ribulose + Maltose 6'-phosphate <=> Cellobiose + L-Xylulose 1-phosphate

90779. R83612
   Pyridoxine + Maltose 6'-phosphate <=> Cellobiose + Pyridoxine phosphate

90780. R85055
   all-trans-Undecaprenyl phosphate + Maltose 6'-phosphate <=> Cellobiose + di-trans,poly-cis-Undecaprenyl diphosphate

90781. R86543
   dGMP + Maltose 6'-phosphate <=> Cellobiose + dGDP

90782. R86784
   dTDP + Maltose 6'-phosphate <=> Cellobiose + dTTP

90783. R86990
   dTMP + alpha-Maltose 1-phosphate <=> Cellobiose + dTDP

90784. R87080
   dTMP + Maltose 6'-phosphate <=> Cellobiose + dTDP

90785. R87739
   Zeatin + 1-alpha-D-{(1,4)-alpha-D-Glucosyl}(n-1)-alpha-D-glucopyranoside <=> Cellobiose + O-beta-D-Glucosylzeatin

90786. R87815
   Thiamine + alpha-Maltose 1-phosphate <=> Cellobiose + Thiamin monophosphate

90787. R87910
   Thiamine + Maltose 6'-phosphate <=> Cellobiose + Thiamin monophosphate

90788. R88043
   Xylitol + alpha-Maltose 1-phosphate <=> Cellobiose + D-Ribitol 5-phosphate

90789. R88488
   Mannitol + alpha-Maltose 1-phosphate <=> Cellobiose + D-Mannitol 1-phosphate

90790. R88523
   Mannitol + Polysaccharide <=> Cellobiose + Melibiitol

90791. R88721
   Mannitol + 1-alpha-D-{(1,4)-alpha-D-Glucosyl}(n-1)-alpha-D-glucopyranoside <=> Cellobiose + Melibiitol

90792. R88959
   Phosphatidate + Maltose 6'-phosphate <=> Cellobiose + 1,2-Diacyl-sn-glycerol 3-diphosphate

90793. R88939
   Phosphatidate + N-Acyl-D-mannosamine 6-phosphate <=> N-Acyl-D-mannosamine + 1,2-Diacyl-sn-glycerol 3-diphosphate

90794. R88940
   Phosphatidate + alpha,alpha'-Trehalose 6-phosphate <=> alpha,alpha-Trehalose + 1,2-Diacyl-sn-glycerol 3-diphosphate

90795. R88941
   Phosphatidate + [Acetyl-CoA carboxylase] phosphate <=> Tropomyosin + 1,2-Diacyl-sn-glycerol 3-diphosphate

90796. R88942
   Phosphatidate + 2-Acetyl-1-alkyl-sn-glycero-3-phosphate <=> 1-Alkyl-2-acetyl-sn-glycerol + 1,2-Diacyl-sn-glycerol 3-diphosphate

90797. R88943
   Phosphatidate + 3'-Deoxydihydrostreptomycin 6-phosphate <=> 3'-Deoxydihydrostreptomycin + 1,2-Diacyl-sn-glycerol 3-diphosphate

90798. R88946
   Phosphatidate + D-Ribitol 5-phosphate <=> Xylitol + 1,2-Diacyl-sn-glycerol 3-diphosphate

90799. R88951
   Phosphatidate + 3'-Ribonucleotide <=> Nucleoside + 1,2-Diacyl-sn-glycerol 3-diphosphate

90800. R88952
   Phosphatidate + Reduced FMN|FMNH2| <=> Reduced riboflavin + 1,2-Diacyl-sn-glycerol 3-diphosphate

90801. R88953
   Phosphatidate + 5-Amino-6-(5'-phospho-D-ribitylamino)uracil <=> 5-Amino-6-(1-D-ribitylamino)uracil + 1,2-Diacyl-sn-glycerol 3-diphosphate

90802. R88954
   Phosphatidate + Dihydrostreptomycin 6,3''-bis-phosphate <=> Dihydrostreptomycin 6-phosphate + 1,2-Diacyl-sn-glycerol 3-diphosphate

90803. R86779
   dTDP + Dihydrostreptomycin 6,3''-bis-phosphate <=> dTTP + Dihydrostreptomycin 6-phosphate

90804. R86916
   dTMP + Dihydrostreptomycin 6-phosphate <=> Thymidine + Dihydrostreptomycin 3'alpha,6-bisphosphate

90805. R86747
   dTDP + Dihydrostreptomycin 3'alpha,6-bisphosphate <=> dTTP + Dihydrostreptomycin 3'alpha-phosphate

90806. R85524
   D-Fructose 1,6-bisphosphate + Dihydrostreptomycin <=> D-Fructose 1-phosphate + Dihydrostreptomycin 3'alpha-phosphate

90807. R85779
   dAMP + Dihydrostreptomycin <=> Deoxyadenosine + Dihydrostreptomycin 3'alpha-phosphate

90808. R86386
   dGMP + Dihydrostreptomycin <=> Deoxyguanosine + Dihydrostreptomycin 3'alpha-phosphate

90809. R86368
   dGMP + Deoxyribonucleotide <=> Deoxyguanosine + Deoxynucleoside diphosphate

90810. R85494
   D-Fructose 1,6-bisphosphate + Deoxyribonucleotide <=> D-Fructose 1-phosphate + Deoxynucleoside diphosphate

90811. R85580
   D-Fructose 1,6-bisphosphate + Deoxynucleoside diphosphate <=> Deoxynucleoside triphosphate + D-Fructose 1-phosphate

90812. R85834
   dAMP + Deoxynucleoside diphosphate <=> Deoxyadenosine + Deoxynucleoside triphosphate

90813. R85741
   dAMP + Pyridoxamine <=> Deoxyadenosine + Pyridoxamine phosphate

90814. R85746
   dAMP + 2-Deoxy-D-glucose <=> Deoxyadenosine + 2-Deoxy-D-glucose 6-phosphate

90815. R81230
   dCMP + 2-Deoxy-D-glucose <=> Deoxycytidine + 2-Deoxy-D-glucose 6-phosphate

90816. R81592
   dCMP + 2-Deoxy-D-glucose 6-phosphate <=> 2-Deoxy-D-glucose + dCDP

90817. R82780
   L-Homoserine + 2-Deoxy-D-glucose 6-phosphate <=> 2-Deoxy-D-glucose + O-Phospho-L-homoserine

90818. R82974
   N-Acetylneuraminate + 2-Deoxy-D-glucose 6-phosphate <=> 2-Deoxy-D-glucose + N-Acetylneuraminate 9-phosphate

90819. R82959
   N-Acetylneuraminate + N1-(5-Phospho-alpha-D-ribosyl)-5,6-dimethylbenzimidazole <=> alpha-Ribazole + N-Acetylneuraminate 9-phosphate

90820. R82761
   L-Homoserine + N1-(5-Phospho-alpha-D-ribosyl)-5,6-dimethylbenzimidazole <=> O-Phospho-L-homoserine + alpha-Ribazole

90821. R83388
   D-Ribulose + N1-(5-Phospho-alpha-D-ribosyl)-5,6-dimethylbenzimidazole <=> alpha-Ribazole + L-Xylulose 1-phosphate

90822. R83722
   Pyridoxine + N1-(5-Phospho-alpha-D-ribosyl)-5,6-dimethylbenzimidazole <=> Pyridoxine phosphate + alpha-Ribazole

90823. R84137
   Sphingosine + N1-(5-Phospho-alpha-D-ribosyl)-5,6-dimethylbenzimidazole <=> alpha-Ribazole + Sphingosine 1-phosphate

90824. R85142
   all-trans-Undecaprenyl phosphate + N1-(5-Phospho-alpha-D-ribosyl)-5,6-dimethylbenzimidazole <=> di-trans,poly-cis-Undecaprenyl diphosphate + alpha-Ribazole

90825. R85049
   all-trans-Undecaprenyl phosphate + N-Acetyl-D-glucosamine 1,6-bisphosphate <=> N-Acetyl-D-glucosamine 6-phosphate + di-trans,poly-cis-Undecaprenyl diphosphate

90826. R86540
   dGMP + N-Acetyl-D-glucosamine 1,6-bisphosphate <=> N-Acetyl-D-glucosamine 6-phosphate + dGDP

90827. R86781
   dTDP + N-Acetyl-D-glucosamine 1,6-bisphosphate <=> N-Acetyl-D-glucosamine 6-phosphate + dTTP

90828. R87077
   dTMP + N-Acetyl-D-glucosamine 1,6-bisphosphate <=> N-Acetyl-D-glucosamine 6-phosphate + dTDP

90829. R87907
   Thiamine + N-Acetyl-D-glucosamine 1,6-bisphosphate <=> N-Acetyl-D-glucosamine 6-phosphate + Thiamin monophosphate

90830. R88111
   Xylitol + N-Acetyl-D-glucosamine 1,6-bisphosphate <=> N-Acetyl-D-glucosamine 6-phosphate + D-Ribitol 5-phosphate

90831. R88367
   Guanosine + N-Acetyl-D-glucosamine 1,6-bisphosphate <=> GMP + N-Acetyl-D-glucosamine 6-phosphate

90832. R88351
   Guanosine + 1D-myo-Inositol 1,3,4,5,6-pentakisphosphate <=> GMP + 1D-myo-Inositol 1,3,4,6-tetrakisphosphate

90833. R88352
   Guanosine + 1D-myo-Inositol 1,3,4,5,6-pentakisphosphate <=> GMP + 1D-myo-Inositol 3,4,5,6-tetrakisphosphate

90834. R88355
   Guanosine + Adenosine 2'-phosphate <=> GMP + Adenosine

90835. R88356
   Guanosine + Phytic acid <=> GMP + 1D-myo-Inositol 1,3,4,5,6-pentakisphosphate

90836. R86515
   dGMP + Phytic acid <=> dGDP + 1D-myo-Inositol 1,3,4,5,6-pentakisphosphate

90837. R86640
   dGMP + 1-Diphosinositol pentakisphosphate <=> dGTP + 1D-myo-Inositol 1,3,4,5,6-pentakisphosphate

90838. R86750
   dTDP + 1D-myo-Inositol 1,3,4,5,6-pentakisphosphate <=> dTTP + 1D-myo-Inositol 1,3,4,6-tetrakisphosphate

90839. R87044
   dTMP + 1D-myo-Inositol 1,3,4,5,6-pentakisphosphate <=> dTDP + 1D-myo-Inositol 1,3,4,6-tetrakisphosphate

90840. R87870
   Thiamine + 1D-myo-Inositol 1,3,4,5,6-pentakisphosphate <=> Thiamin monophosphate + 1D-myo-Inositol 1,3,4,6-tetrakisphosphate

90841. R88083
   Xylitol + 1D-myo-Inositol 1,3,4,5,6-pentakisphosphate <=> D-Ribitol 5-phosphate + 1D-myo-Inositol 1,3,4,6-tetrakisphosphate

90842. R88545
   Mannitol + 1D-myo-Inositol 1,3,4,5,6-pentakisphosphate <=> D-Mannitol 1-phosphate + 1D-myo-Inositol 1,3,4,6-tetrakisphosphate

90843. R89141
   (R)-Mevalonate + 1D-myo-Inositol 1,3,4,5,6-pentakisphosphate <=> (R)-5-Phosphomevalonate + 1D-myo-Inositol 1,3,4,6-tetrakisphosphate

90844. R89536
   Double-stranded DNA + 1D-myo-Inositol 1,3,4,5,6-pentakisphosphate <=> DNA + 5'-Phospho-DNA + 1D-myo-Inositol 1,3,4,6-tetrakisphosphate

90845. R89495
   Double-stranded DNA + 3-O-Phospho-alpha-D-Man-(1->2)-alpha-D-Man-(1->2)-alpha-D-Man-(1->3)-alpha-D-Man-(1->3)-[alpha-D-Man-(1->2)-alpha-D-Man-(1->2)-alpha-D-Man-(1->3)-alpha-D-Man-(1->3)]n-alpha-D-Man-(1->3)-alpha-D-Man-(1->3)-alpha-D-GlcNAc-diphospho-ditrans,octacis-undecaprenol <=> DNA + 5'-Phospho-DNA + alpha-D-Man-(1->2)-alpha-D-Man-(1->2)-alpha-D-Man-(1->3)-alpha-D-Man-(1->3)-[alpha-D-Man-(1->2)-alpha-D-Man-(1->2)-alpha-D-Man-(1->3)-alpha-D-Man-(1->3)]n-alpha-D-Man-(1->3)-alpha-D-Man-(1->3)-alpha-D-GlcNAc-diphospho-ditrans,octacis-undecaprenol

90846. R87819
   Thiamine + 3-O-Phospho-alpha-D-Man-(1->2)-alpha-D-Man-(1->2)-alpha-D-Man-(1->3)-alpha-D-Man-(1->3)-[alpha-D-Man-(1->2)-alpha-D-Man-(1->2)-alpha-D-Man-(1->3)-alpha-D-Man-(1->3)]n-alpha-D-Man-(1->3)-alpha-D-Man-(1->3)-alpha-D-GlcNAc-diphospho-ditrans,octacis-undecaprenol <=> Thiamin monophosphate + alpha-D-Man-(1->2)-alpha-D-Man-(1->2)-alpha-D-Man-(1->3)-alpha-D-Man-(1->3)-[alpha-D-Man-(1->2)-alpha-D-Man-(1->2)-alpha-D-Man-(1->3)-alpha-D-Man-(1->3)]n-alpha-D-Man-(1->3)-alpha-D-Man-(1->3)-alpha-D-GlcNAc-diphospho-ditrans,octacis-undecaprenol

90847. R88046
   Xylitol + 3-O-Phospho-alpha-D-Man-(1->2)-alpha-D-Man-(1->2)-alpha-D-Man-(1->3)-alpha-D-Man-(1->3)-[alpha-D-Man-(1->2)-alpha-D-Man-(1->2)-alpha-D-Man-(1->3)-alpha-D-Man-(1->3)]n-alpha-D-Man-(1->3)-alpha-D-Man-(1->3)-alpha-D-GlcNAc-diphospho-ditrans,octacis-undecaprenol <=> D-Ribitol 5-phosphate + alpha-D-Man-(1->2)-alpha-D-Man-(1->2)-alpha-D-Man-(1->3)-alpha-D-Man-(1->3)-[alpha-D-Man-(1->2)-alpha-D-Man-(1->2)-alpha-D-Man-(1->3)-alpha-D-Man-(1->3)]n-alpha-D-Man-(1->3)-alpha-D-Man-(1->3)-alpha-D-GlcNAc-diphospho-ditrans,octacis-undecaprenol

90848. R88496
   Mannitol + 3-O-Phospho-alpha-D-Man-(1->2)-alpha-D-Man-(1->2)-alpha-D-Man-(1->3)-alpha-D-Man-(1->3)-[alpha-D-Man-(1->2)-alpha-D-Man-(1->2)-alpha-D-Man-(1->3)-alpha-D-Man-(1->3)]n-alpha-D-Man-(1->3)-alpha-D-Man-(1->3)-alpha-D-GlcNAc-diphospho-ditrans,octacis-undecaprenol <=> D-Mannitol 1-phosphate + alpha-D-Man-(1->2)-alpha-D-Man-(1->2)-alpha-D-Man-(1->3)-alpha-D-Man-(1->3)-[alpha-D-Man-(1->2)-alpha-D-Man-(1->2)-alpha-D-Man-(1->3)-alpha-D-Man-(1->3)]n-alpha-D-Man-(1->3)-alpha-D-Man-(1->3)-alpha-D-GlcNAc-diphospho-ditrans,octacis-undecaprenol

90849. R89093
   (R)-Mevalonate + 3-O-Phospho-alpha-D-Man-(1->2)-alpha-D-Man-(1->2)-alpha-D-Man-(1->3)-alpha-D-Man-(1->3)-[alpha-D-Man-(1->2)-alpha-D-Man-(1->2)-alpha-D-Man-(1->3)-alpha-D-Man-(1->3)]n-alpha-D-Man-(1->3)-alpha-D-Man-(1->3)-alpha-D-GlcNAc-diphospho-ditrans,octacis-undecaprenol <=> (R)-5-Phosphomevalonate + alpha-D-Man-(1->2)-alpha-D-Man-(1->2)-alpha-D-Man-(1->3)-alpha-D-Man-(1->3)-[alpha-D-Man-(1->2)-alpha-D-Man-(1->2)-alpha-D-Man-(1->3)-alpha-D-Man-(1->3)]n-alpha-D-Man-(1->3)-alpha-D-Man-(1->3)-alpha-D-GlcNAc-diphospho-ditrans,octacis-undecaprenol

90850. R90012
   trans,trans-Farnesyl diphosphate + 3-O-Phospho-alpha-D-Man-(1->2)-alpha-D-Man-(1->2)-alpha-D-Man-(1->3)-alpha-D-Man-(1->3)-[alpha-D-Man-(1->2)-alpha-D-Man-(1->2)-alpha-D-Man-(1->3)-alpha-D-Man-(1->3)]n-alpha-D-Man-(1->3)-alpha-D-Man-(1->3)-alpha-D-GlcNAc-diphospho-ditrans,octacis-undecaprenol <=> Farnesyl triphosphate + alpha-D-Man-(1->2)-alpha-D-Man-(1->2)-alpha-D-Man-(1->3)-alpha-D-Man-(1->3)-[alpha-D-Man-(1->2)-alpha-D-Man-(1->2)-alpha-D-Man-(1->3)-alpha-D-Man-(1->3)]n-alpha-D-Man-(1->3)-alpha-D-Man-(1->3)-alpha-D-GlcNAc-diphospho-ditrans,octacis-undecaprenol

90851. R90250
   NDP + 3-O-Phospho-alpha-D-Man-(1->2)-alpha-D-Man-(1->2)-alpha-D-Man-(1->3)-alpha-D-Man-(1->3)-[alpha-D-Man-(1->2)-alpha-D-Man-(1->2)-alpha-D-Man-(1->3)-alpha-D-Man-(1->3)]n-alpha-D-Man-(1->3)-alpha-D-Man-(1->3)-alpha-D-GlcNAc-diphospho-ditrans,octacis-undecaprenol <=> Nucleoside triphosphate + alpha-D-Man-(1->2)-alpha-D-Man-(1->2)-alpha-D-Man-(1->3)-alpha-D-Man-(1->3)-[alpha-D-Man-(1->2)-alpha-D-Man-(1->2)-alpha-D-Man-(1->3)-alpha-D-Man-(1->3)]n-alpha-D-Man-(1->3)-alpha-D-Man-(1->3)-alpha-D-GlcNAc-diphospho-ditrans,octacis-undecaprenol

90852. R90616
   Cytidine + 3-O-Phospho-alpha-D-Man-(1->2)-alpha-D-Man-(1->2)-alpha-D-Man-(1->3)-alpha-D-Man-(1->3)-[alpha-D-Man-(1->2)-alpha-D-Man-(1->2)-alpha-D-Man-(1->3)-alpha-D-Man-(1->3)]n-alpha-D-Man-(1->3)-alpha-D-Man-(1->3)-alpha-D-GlcNAc-diphospho-ditrans,octacis-undecaprenol <=> CMP + alpha-D-Man-(1->2)-alpha-D-Man-(1->2)-alpha-D-Man-(1->3)-alpha-D-Man-(1->3)-[alpha-D-Man-(1->2)-alpha-D-Man-(1->2)-alpha-D-Man-(1->3)-alpha-D-Man-(1->3)]n-alpha-D-Man-(1->3)-alpha-D-Man-(1->3)-alpha-D-GlcNAc-diphospho-ditrans,octacis-undecaprenol

90853. R91092
   Erythritol + 3-O-Phospho-alpha-D-Man-(1->2)-alpha-D-Man-(1->2)-alpha-D-Man-(1->3)-alpha-D-Man-(1->3)-[alpha-D-Man-(1->2)-alpha-D-Man-(1->2)-alpha-D-Man-(1->3)-alpha-D-Man-(1->3)]n-alpha-D-Man-(1->3)-alpha-D-Man-(1->3)-alpha-D-GlcNAc-diphospho-ditrans,octacis-undecaprenol <=> D-Erythritol 4-phosphate + alpha-D-Man-(1->2)-alpha-D-Man-(1->2)-alpha-D-Man-(1->3)-alpha-D-Man-(1->3)-[alpha-D-Man-(1->2)-alpha-D-Man-(1->2)-alpha-D-Man-(1->3)-alpha-D-Man-(1->3)]n-alpha-D-Man-(1->3)-alpha-D-Man-(1->3)-alpha-D-GlcNAc-diphospho-ditrans,octacis-undecaprenol

90854. R91459
   Deoxyuridine + 3-O-Phospho-alpha-D-Man-(1->2)-alpha-D-Man-(1->2)-alpha-D-Man-(1->3)-alpha-D-Man-(1->3)-[alpha-D-Man-(1->2)-alpha-D-Man-(1->2)-alpha-D-Man-(1->3)-alpha-D-Man-(1->3)]n-alpha-D-Man-(1->3)-alpha-D-Man-(1->3)-alpha-D-GlcNAc-diphospho-ditrans,octacis-undecaprenol <=> dUMP + alpha-D-Man-(1->2)-alpha-D-Man-(1->2)-alpha-D-Man-(1->3)-alpha-D-Man-(1->3)-[alpha-D-Man-(1->2)-alpha-D-Man-(1->2)-alpha-D-Man-(1->3)-alpha-D-Man-(1->3)]n-alpha-D-Man-(1->3)-alpha-D-Man-(1->3)-alpha-D-GlcNAc-diphospho-ditrans,octacis-undecaprenol

90855. R91579
   Pyridoxamine + 3-O-Phospho-alpha-D-Man-(1->2)-alpha-D-Man-(1->2)-alpha-D-Man-(1->3)-alpha-D-Man-(1->3)-[alpha-D-Man-(1->2)-alpha-D-Man-(1->2)-alpha-D-Man-(1->3)-alpha-D-Man-(1->3)]n-alpha-D-Man-(1->3)-alpha-D-Man-(1->3)-alpha-D-GlcNAc-diphospho-ditrans,octacis-undecaprenol <=> Pyridoxamine phosphate + alpha-D-Man-(1->2)-alpha-D-Man-(1->2)-alpha-D-Man-(1->3)-alpha-D-Man-(1->3)-[alpha-D-Man-(1->2)-alpha-D-Man-(1->2)-alpha-D-Man-(1->3)-alpha-D-Man-(1->3)]n-alpha-D-Man-(1->3)-alpha-D-Man-(1->3)-alpha-D-GlcNAc-diphospho-ditrans,octacis-undecaprenol

90856. R91775
   Deoxyadenosine + 3-O-Phospho-alpha-D-Man-(1->2)-alpha-D-Man-(1->2)-alpha-D-Man-(1->3)-alpha-D-Man-(1->3)-[alpha-D-Man-(1->2)-alpha-D-Man-(1->2)-alpha-D-Man-(1->3)-alpha-D-Man-(1->3)]n-alpha-D-Man-(1->3)-alpha-D-Man-(1->3)-alpha-D-GlcNAc-diphospho-ditrans,octacis-undecaprenol <=> dAMP + alpha-D-Man-(1->2)-alpha-D-Man-(1->2)-alpha-D-Man-(1->3)-alpha-D-Man-(1->3)-[alpha-D-Man-(1->2)-alpha-D-Man-(1->2)-alpha-D-Man-(1->3)-alpha-D-Man-(1->3)]n-alpha-D-Man-(1->3)-alpha-D-Man-(1->3)-alpha-D-GlcNAc-diphospho-ditrans,octacis-undecaprenol

90857. R92087
   Propane-1,2-diol + 3-O-Phospho-alpha-D-Man-(1->2)-alpha-D-Man-(1->2)-alpha-D-Man-(1->3)-alpha-D-Man-(1->3)-[alpha-D-Man-(1->2)-alpha-D-Man-(1->2)-alpha-D-Man-(1->3)-alpha-D-Man-(1->3)]n-alpha-D-Man-(1->3)-alpha-D-Man-(1->3)-alpha-D-GlcNAc-diphospho-ditrans,octacis-undecaprenol <=> Propane-1,2-diol 1-phosphate + alpha-D-Man-(1->2)-alpha-D-Man-(1->2)-alpha-D-Man-(1->3)-alpha-D-Man-(1->3)-[alpha-D-Man-(1->2)-alpha-D-Man-(1->2)-alpha-D-Man-(1->3)-alpha-D-Man-(1->3)]n-alpha-D-Man-(1->3)-alpha-D-Man-(1->3)-alpha-D-GlcNAc-diphospho-ditrans,octacis-undecaprenol

90858. R92283
   2-Deoxy-D-glucose + 3-O-Phospho-alpha-D-Man-(1->2)-alpha-D-Man-(1->2)-alpha-D-Man-(1->3)-alpha-D-Man-(1->3)-[alpha-D-Man-(1->2)-alpha-D-Man-(1->2)-alpha-D-Man-(1->3)-alpha-D-Man-(1->3)]n-alpha-D-Man-(1->3)-alpha-D-Man-(1->3)-alpha-D-GlcNAc-diphospho-ditrans,octacis-undecaprenol <=> 2-Deoxy-D-glucose 6-phosphate + alpha-D-Man-(1->2)-alpha-D-Man-(1->2)-alpha-D-Man-(1->3)-alpha-D-Man-(1->3)-[alpha-D-Man-(1->2)-alpha-D-Man-(1->2)-alpha-D-Man-(1->3)-alpha-D-Man-(1->3)]n-alpha-D-Man-(1->3)-alpha-D-Man-(1->3)-alpha-D-GlcNAc-diphospho-ditrans,octacis-undecaprenol

90859. R92544
   N-Acylneuraminate + 3-O-Phospho-alpha-D-Man-(1->2)-alpha-D-Man-(1->2)-alpha-D-Man-(1->3)-alpha-D-Man-(1->3)-[alpha-D-Man-(1->2)-alpha-D-Man-(1->2)-alpha-D-Man-(1->3)-alpha-D-Man-(1->3)]n-alpha-D-Man-(1->3)-alpha-D-Man-(1->3)-alpha-D-GlcNAc-diphospho-ditrans,octacis-undecaprenol <=> N-Acylneuraminate 9-phosphate + alpha-D-Man-(1->2)-alpha-D-Man-(1->2)-alpha-D-Man-(1->3)-alpha-D-Man-(1->3)-[alpha-D-Man-(1->2)-alpha-D-Man-(1->2)-alpha-D-Man-(1->3)-alpha-D-Man-(1->3)]n-alpha-D-Man-(1->3)-alpha-D-Man-(1->3)-alpha-D-GlcNAc-diphospho-ditrans,octacis-undecaprenol

90860. R89732
   Sedoheptulose 1,7-bisphosphate + N-Acylneuraminate <=> N-Acylneuraminate 9-phosphate + Sedoheptulose 1-phosphate

90861. R89733
   Sedoheptulose 1,7-bisphosphate + N-Acylneuraminate <=> N-Acylneuraminate 9-phosphate + Sedoheptulose 7-phosphate

90862. R90024
   trans,trans-Farnesyl diphosphate + N-Acylneuraminate 9-phosphate <=> N-Acylneuraminate + Farnesyl triphosphate

90863. R90010
   trans,trans-Farnesyl diphosphate + UDP-N-acetyl-alpha-D-glucosamine 3'-phosphate <=> UDP-N-acetyl-alpha-D-glucosamine|UDP-N-acetyl-D-glucosamine|UDP-N-acetylglucosamine| + Farnesyl triphosphate

90864. R90013
   trans,trans-Farnesyl diphosphate + 6-Phospho-D-glucosaminate <=> Farnesyl triphosphate + 2-Amino-2-deoxy-D-gluconate

90865. R90015
   trans,trans-Farnesyl diphosphate + alpha-D-Sedoheptulopyranose 7-phosphate <=> Sedoheptulose + Farnesyl triphosphate

90866. R87823
   Thiamine + alpha-D-Sedoheptulopyranose 7-phosphate <=> Thiamin monophosphate + Sedoheptulose

90867. R88050
   Xylitol + alpha-D-Sedoheptulopyranose 7-phosphate <=> D-Ribitol 5-phosphate + Sedoheptulose

90868. R88507
   Mannitol + alpha-D-Sedoheptulopyranose 7-phosphate <=> D-Mannitol 1-phosphate + Sedoheptulose

90869. R89096
   (R)-Mevalonate + alpha-D-Sedoheptulopyranose 7-phosphate <=> (R)-5-Phosphomevalonate + Sedoheptulose

90870. R89498
   Double-stranded DNA + alpha-D-Sedoheptulopyranose 7-phosphate <=> DNA + Sedoheptulose + 5'-Phospho-DNA

90871. R89846
   Sedoheptulose 1,7-bisphosphate + Sedoheptulose <=> Sedoheptulose 1-phosphate + alpha-D-Sedoheptulopyranose 7-phosphate

90872. R89847
   Sedoheptulose 1,7-bisphosphate + Sedoheptulose <=> Sedoheptulose 7-phosphate + alpha-D-Sedoheptulopyranose 7-phosphate

90873. R90253
   NDP + alpha-D-Sedoheptulopyranose 7-phosphate <=> Nucleoside triphosphate + Sedoheptulose

90874. R90510
   Nicotinamide D-ribonucleotide + Sedoheptulose <=> Nicotinamide-beta-riboside + alpha-D-Sedoheptulopyranose 7-phosphate

90875. R91095
   Erythritol + alpha-D-Sedoheptulopyranose 7-phosphate <=> Sedoheptulose + D-Erythritol 4-phosphate

90876. R91582
   Pyridoxamine + alpha-D-Sedoheptulopyranose 7-phosphate <=> Pyridoxamine phosphate + Sedoheptulose

90877. R92090
   Propane-1,2-diol + alpha-D-Sedoheptulopyranose 7-phosphate <=> Sedoheptulose + Propane-1,2-diol 1-phosphate

90878. R92286
   2-Deoxy-D-glucose + alpha-D-Sedoheptulopyranose 7-phosphate <=> Sedoheptulose + 2-Deoxy-D-glucose 6-phosphate

90879. R92547
   N-Acylneuraminate + alpha-D-Sedoheptulopyranose 7-phosphate <=> N-Acylneuraminate 9-phosphate + Sedoheptulose

90880. R90262
   NDP + N-Acylneuraminate 9-phosphate <=> Nucleoside triphosphate + N-Acylneuraminate

90881. R90242
   NDP + 4-O-Phospho-alpha-Kdo-(2->6)-lipid IVA <=> Nucleoside triphosphate + 3-Deoxy-D-manno-octulosonyl-lipid IV(A)

90882. R90245
   NDP + 3-Dehydro-D-glucose 6-phosphate <=> Nucleoside triphosphate + 3-Keto-beta-D-galactose

90883. R90246
   NDP + Phospho-anandamide <=> Nucleoside triphosphate + Anandamide

90884. R90247
   NDP + alpha-Maltose 1-phosphate <=> Cellobiose + Nucleoside triphosphate

90885. R89089
   (R)-Mevalonate + alpha-Maltose 1-phosphate <=> Cellobiose + (R)-5-Phosphomevalonate

90886. R89176
   (R)-Mevalonate + Maltose 6'-phosphate <=> Cellobiose + (R)-5-Phosphomevalonate

90887. R89294
   Polysaccharide + 26-Deglucoprotodioscin <=> Cellobiose + Protodioscin

90888. R89295
   Polysaccharide + Cyanidin 3-O-(beta-D-xylosyl-(1->2)-beta-D-galactoside) <=> Cellobiose + Cyanidin 3-O-(6''-glucosyl-2''-xylosylgalactoside)

90889. R89297
   Polysaccharide + 26-Desgluco-avenacoside B <=> Cellobiose + Avenacoside B

90890. R89305
   Polysaccharide + Sphinganine <=> Cellobiose + D-Glucosyldihydrosphingosine

90891. R89306
   Polysaccharide + Tropomyosin <=> Cellobiose + O-D-Mannosylprotein

90892. R89307
   Polysaccharide + Prunasin <=> Cellobiose + Amygdalin

90893. R89308
   Polysaccharide + Polyprenyl phosphate <=> Cellobiose + Polyprenylphosphate-glucose

90894. R89314
   Polysaccharide + 2-Acylglycerol <=> Cellobiose + 2-Acyl-3-O-(beta-D-galactosyl)-sn-glycerol

90895. R89315
   Polysaccharide + Decaprenol phosphate <=> Cellobiose + beta-D-Mannosylphosphodecaprenol

90896. R89316
   Polysaccharide + 1-Alkyl-2-acylglycerol <=> Cellobiose + Galactosyl-1-alkyl-2-acylglycerol

90897. R88505
   Mannitol + Galactosyl-1-alkyl-2-acylglycerol <=> 1-Alkyl-2-acylglycerol + Melibiitol

90898. R87989
   Thiamine + 2-Acyl-1-alkyl-sn-glycero-3-phosphate <=> Thiamin monophosphate + 1-Alkyl-2-acylglycerol

90899. R88182
   Xylitol + 2-Acyl-1-alkyl-sn-glycero-3-phosphate <=> D-Ribitol 5-phosphate + 1-Alkyl-2-acylglycerol

90900. R88696
   Mannitol + 2-Acyl-1-alkyl-sn-glycero-3-phosphate <=> D-Mannitol 1-phosphate + 1-Alkyl-2-acylglycerol

90901. R89032
   Phosphatidate + 2-Acyl-1-alkyl-sn-glycero-3-phosphate <=> 1-Alkyl-2-acylglycerol + 1,2-Diacyl-sn-glycerol 3-diphosphate

90902. R88955
   Phosphatidate + Dihydrostreptomycin 6,3''-bis-phosphate <=> Dihydrostreptomycin 3''-phosphate + 1,2-Diacyl-sn-glycerol 3-diphosphate

90903. R88956
   Phosphatidate + N-Acetyl-D-glucosamine 1,6-bisphosphate <=> N-Acetyl-D-glucosamine 6-phosphate + 1,2-Diacyl-sn-glycerol 3-diphosphate

90904. R88957
   Phosphatidate + N-Acetyl-D-glucosamine 1,6-bisphosphate <=> N-Acetyl-D-glucosamine 1-phosphate + 1,2-Diacyl-sn-glycerol 3-diphosphate

90905. R88958
   Phosphatidate + L-Fucose 1-phosphate <=> L-Rhamnose + 1,2-Diacyl-sn-glycerol 3-diphosphate

90906. R88960
   Phosphatidate + Uridine 2'-phosphate <=> Uridine + 1,2-Diacyl-sn-glycerol 3-diphosphate

90907. R88961
   Phosphatidate + 1-(5-Phosphoribosyl)imidazole-4-acetate <=> (1-Ribosylimidazole)-4-acetate + 1,2-Diacyl-sn-glycerol 3-diphosphate

90908. R88962
   Phosphatidate + 3-Phosphonooxypyruvate <=> Hydroxypyruvate + 1,2-Diacyl-sn-glycerol 3-diphosphate

90909. R88963
   Phosphatidate + ADPribose 2'-phosphate <=> ADP-ribose + 1,2-Diacyl-sn-glycerol 3-diphosphate

90910. R88965
   Phosphatidate + N-Glycolyl-D-mannosamine 6-phosphate <=> N-Glycolyl-D-glucosamine + 1,2-Diacyl-sn-glycerol 3-diphosphate

90911. R88967
   Phosphatidate + Cytidine 2'-phosphate <=> Cytidine + 1,2-Diacyl-sn-glycerol 3-diphosphate

90912. R88970
   Phosphatidate + 1-Phospho-alpha-D-galacturonate <=> D-Glucuronate + 1,2-Diacyl-sn-glycerol 3-diphosphate

90913. R88973
   Phosphatidate + Shikimate 3-phosphate <=> Shikimate + 1,2-Diacyl-sn-glycerol 3-diphosphate

90914. R88974
   Phosphatidate + Streptamine phosphate <=> Streptamine + 1,2-Diacyl-sn-glycerol 3-diphosphate

90915. R87928
   Thiamine + Streptamine phosphate <=> Thiamin monophosphate + Streptamine

90916. R87940
   Thiamine + Streptamine 4-phosphate <=> Thiamin monophosphate + Streptamine

90917. R88127
   Xylitol + Streptamine phosphate <=> D-Ribitol 5-phosphate + Streptamine

90918. R88138
   Xylitol + Streptamine 4-phosphate <=> D-Ribitol 5-phosphate + Streptamine

90919. R88379
   Guanosine + Streptamine phosphate <=> GMP + Streptamine

90920. R88358
   Guanosine + Deoxynucleoside 3'-phosphate <=> GMP + Deoxynucleoside

90921. R88359
   Guanosine + 3'-Deoxydihydrostreptomycin 6-phosphate <=> GMP + 3'-Deoxydihydrostreptomycin

90922. R88364
   Guanosine + 3'-Ribonucleotide <=> GMP + Nucleoside

90923. R88365
   Guanosine + Dihydrostreptomycin 6,3''-bis-phosphate <=> GMP + Dihydrostreptomycin 6-phosphate

90924. R87030
   dTMP + Dihydrostreptomycin 6-phosphate <=> dTDP + Dihydrostreptomycin

90925. R86732
   dTDP + D-Arabinose 5-phosphate <=> dTTP + L-Arabinose

90926. R86733
   dTDP + Sphinganine 1-phosphate <=> dTTP + Sphinganine

90927. R86734
   dTDP + Streptidine 6-phosphate <=> dTTP + Streptidine

90928. R86735
   dTDP + Streptomycin 6-phosphate <=> Streptomycin + dTTP

90929. R85096
   all-trans-Undecaprenyl phosphate + Streptomycin 3''-phosphate <=> Streptomycin + di-trans,poly-cis-Undecaprenyl diphosphate

90930. R85054
   all-trans-Undecaprenyl phosphate + L-Fucose 1-phosphate <=> L-Rhamnose + di-trans,poly-cis-Undecaprenyl diphosphate

90931. R85073
   all-trans-Undecaprenyl phosphate + Shikimate 3-phosphate <=> Shikimate + di-trans,poly-cis-Undecaprenyl diphosphate

90932. R85075
   all-trans-Undecaprenyl phosphate + (6S)-6beta-Hydroxy-1,4,5,6-tetrahydronicotinamide-adenine dinucleotide phosphate <=> di-trans,poly-cis-Undecaprenyl diphosphate + (6S)-6beta-Hydroxy-1,4,5,6-tetrahydronicotinamide-adenine dinucleotide

90933. R85077
   all-trans-Undecaprenyl phosphate + 2,3,2'3'-Tetrakis(3-hydroxytetradecanoyl)-D-glucosaminyl-1,6-beta-D-glucosamine 1,4'-bisphosphate <=> di-trans,poly-cis-Undecaprenyl diphosphate + Lipid A disaccharide

90934. R85085
   all-trans-Undecaprenyl phosphate + Nucleoside 2'-phosphate <=> Nucleoside + di-trans,poly-cis-Undecaprenyl diphosphate

90935. R85087
   all-trans-Undecaprenyl phosphate + 3'-Phosphopolynucleotide <=> tRNA + di-trans,poly-cis-Undecaprenyl diphosphate

90936. R85088
   all-trans-Undecaprenyl phosphate + D-Erythritol 4-phosphate <=> Erythritol + di-trans,poly-cis-Undecaprenyl diphosphate

90937. R85102
   all-trans-Undecaprenyl phosphate + 6-Phospho-beta-D-galactoside <=> beta-D-Galactoside + di-trans,poly-cis-Undecaprenyl diphosphate

90938. R85104
   all-trans-Undecaprenyl phosphate + Adenosine 2',5'-bisphosphate <=> AMP + di-trans,poly-cis-Undecaprenyl diphosphate

90939. R85105
   all-trans-Undecaprenyl phosphate + Adenosine 2',5'-bisphosphate <=> Adenosine 2'-phosphate + di-trans,poly-cis-Undecaprenyl diphosphate

90940. R85107
   all-trans-Undecaprenyl phosphate + 5-Fluorodeoxyuridine monophosphate <=> di-trans,poly-cis-Undecaprenyl diphosphate + 5-Fluorodeoxyuridine

90941. R85115
   all-trans-Undecaprenyl phosphate + 2-Deoxy-D-ribose 1,5-bisphosphate <=> 2-Deoxy-D-ribose 1-phosphate + di-trans,poly-cis-Undecaprenyl diphosphate

90942. R85117
   all-trans-Undecaprenyl phosphate + Dihydrostreptomycin 3''-phosphate <=> Dihydrostreptomycin + di-trans,poly-cis-Undecaprenyl diphosphate

90943. R85121
   all-trans-Undecaprenyl phosphate + Dihydroneopterin phosphate <=> di-trans,poly-cis-Undecaprenyl diphosphate + 2-Amino-4-hydroxy-6-(D-erythro-1,2,3-trihydroxypropyl)-7,8-dihydropteridine

90944. R85124
   all-trans-Undecaprenyl phosphate + 1-Phosphatidyl-D-myo-inositol 4,5-bisphosphate <=> 1-Phosphatidyl-1D-myo-inositol 3-phosphate + di-trans,poly-cis-Undecaprenyl diphosphate

90945. R85184
   all-trans-Undecaprenyl phosphate + 1-Phosphatidyl-1D-myo-inositol 3,5-bisphosphate <=> 1-Phosphatidyl-1D-myo-inositol 3-phosphate + di-trans,poly-cis-Undecaprenyl diphosphate

90946. R86067
   dAMP + 1-Phosphatidyl-D-myo-inositol 4,5-bisphosphate <=> dADP + 1-Phosphatidyl-1D-myo-inositol 3-phosphate

90947. R86028
   dAMP + Erythrulose 1-phosphate <=> dADP + D-Erythrulose

90948. R85553
   D-Fructose 1,6-bisphosphate + D-Erythrulose <=> D-Fructose 1-phosphate + Erythrulose 1-phosphate

90949. R85807
   dAMP + D-Erythrulose <=> Deoxyadenosine + Erythrulose 1-phosphate

90950. R86269
   dGDP + Erythrulose 1-phosphate <=> dGTP + D-Erythrulose

90951. R85554
   D-Fructose 1,6-bisphosphate + D-Erythrulose <=> D-Fructose 1-phosphate + D-Erythrulose 4-phosphate

90952. R85808
   dAMP + D-Erythrulose <=> Deoxyadenosine + D-Erythrulose 4-phosphate

90953. R86036
   dAMP + D-Erythrulose 4-phosphate <=> dADP + D-Erythrulose

90954. R86277
   dGDP + D-Erythrulose 4-phosphate <=> dGTP + D-Erythrulose

90955. R86569
   dGMP + Erythrulose 1-phosphate <=> dGDP + D-Erythrulose

90956. R86577
   dGMP + D-Erythrulose 4-phosphate <=> dGDP + D-Erythrulose

90957. R86808
   dTDP + Erythrulose 1-phosphate <=> dTTP + D-Erythrulose

90958. R86816
   dTDP + D-Erythrulose 4-phosphate <=> dTTP + D-Erythrulose

90959. R87106
   dTMP + Erythrulose 1-phosphate <=> dTDP + D-Erythrulose

90960. R87114
   dTMP + D-Erythrulose 4-phosphate <=> dTDP + D-Erythrulose

90961. R87282
   dUMP + D-Erythrulose <=> Deoxyuridine + Erythrulose 1-phosphate

90962. R87938
   Thiamine + Erythrulose 1-phosphate <=> Thiamin monophosphate + D-Erythrulose

90963. R87283
   dUMP + D-Erythrulose <=> Deoxyuridine + D-Erythrulose 4-phosphate

90964. R87946
   Thiamine + D-Erythrulose 4-phosphate <=> Thiamin monophosphate + D-Erythrulose

90965. R88136
   Xylitol + Erythrulose 1-phosphate <=> D-Ribitol 5-phosphate + D-Erythrulose

90966. R88144
   Xylitol + D-Erythrulose 4-phosphate <=> D-Ribitol 5-phosphate + D-Erythrulose

90967. R88622
   Mannitol + Erythrulose 1-phosphate <=> D-Mannitol 1-phosphate + D-Erythrulose

90968. R88631
   Mannitol + D-Erythrulose 4-phosphate <=> D-Mannitol 1-phosphate + D-Erythrulose

90969. R88983
   Phosphatidate + Erythrulose 1-phosphate <=> D-Erythrulose + 1,2-Diacyl-sn-glycerol 3-diphosphate

90970. R88975
   Phosphatidate + (6S)-6beta-Hydroxy-1,4,5,6-tetrahydronicotinamide-adenine dinucleotide phosphate <=> (6S)-6beta-Hydroxy-1,4,5,6-tetrahydronicotinamide-adenine dinucleotide + 1,2-Diacyl-sn-glycerol 3-diphosphate

90971. R88976
   Phosphatidate + 2,3,2'3'-Tetrakis(3-hydroxytetradecanoyl)-D-glucosaminyl-1,6-beta-D-glucosamine 1,4'-bisphosphate <=> Lipid A disaccharide + 1,2-Diacyl-sn-glycerol 3-diphosphate

90972. R88978
   Phosphatidate + Kanamycin A 3'-phosphate <=> Kanamycin A + 1,2-Diacyl-sn-glycerol 3-diphosphate

90973. R88382
   Guanosine + Kanamycin A 3'-phosphate <=> GMP + Kanamycin A

90974. R88366
   Guanosine + Dihydrostreptomycin 6,3''-bis-phosphate <=> GMP + Dihydrostreptomycin 3''-phosphate

90975. R88370
   Guanosine + L-Fucose 1-phosphate <=> GMP + L-Rhamnose

90976. R88371
   Guanosine + Uridine 2'-phosphate <=> GMP + Uridine

90977. R88372
   Guanosine + ADPribose 2'-phosphate <=> GMP + ADP-ribose

90978. R88373
   Guanosine + Cytidine 2'-phosphate <=> GMP + Cytidine

90979. R88375
   Guanosine + 1-Phospho-alpha-D-galacturonate <=> GMP + D-Glucuronate